Pyruvate metabolism in an organism or community that the file does not name
Subsystem of SRR9274769.asm1 (Gibbons-Lab/2021_microbiome_course_data), a genome-scale metabolic model of an organism or community that the file does not name. It holds 10 reactions and 14 genes.
The model file names no subsystems; reactions are grouped by the subsystem or pathway that their identifiers have in BiGG, VMH, KEGG or MetaCyc, so a group may be only a fragment of its pathway.

- Acetate + ATP ⇌ Acetyl phosphate + ADP in the cytosol. Acetate kinase (EC 2.7.2.1, 2.7.2.15), encoded by k141_19_135 or k141_47_129.
- Acetyl-CoA + Phosphate ⇌ Acetyl phosphate + Coenzyme A in the cytosol. Phosphotransacetylase (EC 2.3.1.8), encoded by k141_47_130.
- Acetol cytosol + H+ + Nicotinamide adenine dinucleotide phosphate - reduced → (S)-Propane-1,2-diol + Nicotinamide adenine dinucleotide phosphate in the cytosol. Aldose reductase (acetol), encoded by k141_24_48 or k141_26_70 or k141_82_8.
- L-Lactate ⇌ D-Lactate in the cytosol. Lactate racemase (EC 5.1.2.1), encoded by k141_24_97.
- D-Lactate + Nicotinamide adenine dinucleotide ⇌ H+ + Nicotinamide adenine dinucleotide - reduced + Pyruvate in the cytosol. D-lactate dehydrogenase (EC 1.1.1.28), encoded by k141_26_82.
- Coenzyme A + Pyruvate → Acetyl-CoA + Formate in the cytosol. Pyruvate formate lyase (EC 2.3.1.54), encoded by k141_24_227 or k141_24_228 or k141_97_24 or (k141_24_227 and k141_24_228).
- Acetaldehyde + Coenzyme A + Nicotinamide adenine dinucleotide ⇌ Acetyl-CoA + H+ + Nicotinamide adenine dinucleotide - reduced in the cytosol. Acetaldehyde dehydrogenase (acetylating) (EC 1.2.1.10), encoded by k141_26_70.
- ATP [cytosol] + H2O [cytosol] + Sodium [cytosol] → ADP [cytosol] + H+ [cytosol] + Sodium [extracellular space] + Phosphate [cytosol]. Sodium transport out via ABC system (EC 3.6.3.15, 3.6.3.7), encoded by k141_24_174.
- Acetaldehyde + H+ + Nicotinamide adenine dinucleotide - reduced ⇌ Ethanol + Nicotinamide adenine dinucleotide in the cytosol. Alcohol dehydrogenase  reverse rxn  acetaldehyde   ethanol (EC 1.1.1.1, 1.1.1.71), encoded by k141_19_7 or k141_26_72.
- Ethanol + Nicotinamide adenine dinucleotide ⇌ Acetaldehyde + H+ + Nicotinamide adenine dinucleotide - reduced in the cytosol. Alcohol dehydrogenase (ethanol) (EC 1.1.1.1, 1.1.1.71), encoded by k141_19_7 or k141_26_70.